# Cardiolipin Biosynthesis CL(14:0/14:0/20:3(8Z,11Z,14Z)/20:5(5Z,8Z,11Z,14Z,17Z)) (SMP0082787, PW083805)

Organism: Caenorhabditis elegans
Category: Metabolic

## Description
Cardiolipin (CL) is an important component of the inner mitochondrial membrane where it constitutes about 20% of the total lipid composition. It is essential for the optimal function of numerous enzymes that are involved in mitochondrial energy metabolism (Wikipedia). Cardiolipin biosynthesis occurs mainly in the mitochondria, but there also exists an alternative synthesis route for CDP-diacylglycerol that takes place in the endoplasmic reticulum. This second route may supplement this pathway. All membrane-localized enzymes are coloured dark green in the image. First, dihydroxyacetone phosphate (or glycerone phosphate) from glycolysis is used by the cytosolic enzyme glycerol-3-phosphate dehydrogenase [NAD(+)] to synthesize sn-glycerol 3-phosphate. Second, the mitochondrial outer membrane enzyme glycerol-3-phosphate acyltransferase esterifies an acyl-group to the sn-1 position of sn-glycerol 3-phosphate to form 1-acyl-sn-glycerol 3-phosphate (lysophosphatidic acid or LPA). Third, the enzyme 1-acyl-sn-glycerol-3-phosphate acyltransferase converts LPA into phosphatidic acid (PA or 1,2-diacyl-sn-glycerol 3-phosphate) by esterifying an acyl-group to the sn-2 position of the glycerol backbone. PA is then transferred to the inner mitochondrial membrane to continue cardiolipin synthesis. Fourth, magnesium-dependent phosphatidate cytidylyltransferase catalyzes the conversion of PA into CDP-diacylglycerol. Fifth, CDP-diacylglycerol--glycerol-3-phosphate 3-phosphatidyltransferase synthesizes phosphatidylglycerophosphate (PGP). Sixth, phosphatidylglycerophosphatase and protein-tyrosine phosphatase dephosphorylates PGP to form phosphatidylglycerol (PG). Last, cardiolipin synthase catalyzes the synthesis of cardiolipin by transferring a phosphatidyl group from a second CDP-diacylglycerol to PG.

## Reactions
1. NADH + Dihydroxyacetone phosphate + Hydrogen Ion => NAD + Glycerol 3-phosphate; catalyst: Glycerol-3-phosphate dehydrogenase [NAD(+)], cytoplasmic (gpdh-2)
2. Tetradecanoyl-CoA + Glycerol 3-phosphate => Coenzyme A + LPA(14:0/0:0); catalyst: Probable glycerol-3-phosphate acyltransferase, mitochondrial (acl-6)
3. LPA(14:0/0:0) + Tetradecanoyl-CoA => Coenzyme A + PA(14:0/14:0); catalyst: Putative 1-acyl-sn-glycerol-3-phosphate acyltransferase acl-1 (acl-1)
4. Transport: PA(14:0/14:0) [Mitochondrial Outer Membrane] => PA(14:0/14:0) [Mitochondrial Inner Membrane]
5. PA(14:0/14:0) + Cytidine triphosphate => CDP-DG(14:0/14:0) + Pyrophosphate; catalyst: Phosphatidate cytidylyltransferase (cdgs-1); EC 2.7.7.41
6. CDP-DG(14:0/14:0) + Glycerol 3-phosphate => Cytidine monophosphate + PGP(14:0/14:0); catalyst: CDP-diacylglycerol--glycerol-3-phosphate 3-phosphatidyltransferase (pgs-1); EC 2.7.8.5
7. Water + PGP(14:0/14:0) => PG(14:0/14:0) + Phosphate; catalyst: Uncharacterized protein (F13D11.3)
8. PG(14:0/14:0) + CDP-DG(20:3(8Z,11Z,14Z)/20:5(5Z,8Z,11Z,14Z,17Z)) => CL(14:0/14:0/20:3(8Z,11Z,14Z)/20:5(5Z,8Z,11Z,14Z,17Z)) + Cytidine monophosphate; catalyst: Probable cardiolipin synthase (CMP-forming) (crls-1)

## Linked pathways
Glycolysis via Dihydroxyacetone phosphate

## Proteins
Probable glycerol-3-phosphate dehydrogenase 2 (gpdh-2, P34517); Probable cardiolipin synthase (CMP-forming) (crls-1, O01916); Uncharacterized protein (F13D11.3, Q19388); CDP-diacylglycerol--glycerol-3-phosphate 3-phosphatidyltransferase (pgs-1, Q9BL79); Phosphatidate cytidylyltransferase (cdgs-1, P53439); Putative 1-acyl-sn-glycerol-3-phosphate acyltransferase acl-1 (acl-1, Q93841); Probable glycerol-3-phosphate acyltransferase, mitochondrial (acl-6, Q22949)

## Metabolites
CDP-DG(14:0/14:0); CDP-DG(20:3(8Z,11Z,14Z)/20:5(5Z,8Z,11Z,14Z,17Z)); CL(14:0/14:0/20:3(8Z,11Z,14Z)/20:5(5Z,8Z,11Z,14Z,17Z)); Coenzyme A; Cytidine monophosphate; Cytidine triphosphate; Dihydroxyacetone phosphate; Glycerol 3-phosphate; Hydrogen Ion; LPA(14:0/0:0); NAD; NADH; PA(14:0/14:0); PG(14:0/14:0); PGP(14:0/14:0); Phosphate; Pyrophosphate; Tetradecanoyl-CoA; Water